model_updatedBiggDatabase (BioSystemsUM/bit-analysis): Reactions with no subsystem (part 4 of 8)
Organism: an organism or community that the file does not name
1121 reactions and 393 genes.

408. h c+nadph c+t3c7mrseACP c→nadp c+tdeACP c (EAR141y__cytop), EC 1.3.1.10
   h c H+ + nadph c Nicotinamide adenine dinucleotide phosphate - reduced + t3c7mrseACP c Trans-3-cis-7-myristoleoyl-[acyl-carrier protein] → nadp c Nicotinamide adenine dinucleotide phosphate + tdeACP c Cis-tetradec-7-enoyl-[acyl-carrier protein] (n-C14:1)  (cytosol)
   Genes: WP_004089628

409. h c+malACP c+tdeACP c→3ocpalm9eACP c+ACP c+co2 c (3OAS161__cytop), EC 2.3.1.41
   h c H+ + malACP c Malonyl-[acyl-carrier protein] + tdeACP c Cis-tetradec-7-enoyl-[acyl-carrier protein] (n-C14:1) → 3ocpalm9eACP c 3-oxo-cis-palm-9-eoyl-[acyl-carrier protein] + co2 c CO2 CO2 + ACP c Acyl carrier protein  (cytosol)
   Genes: WP_011098136

410. 3ocpalm9eACP c+h c+nadph c→3hcpalm9eACP c+nadp c (3OAR161__cytop), EC 1.1.1.100
   h c H+ + nadph c Nicotinamide adenine dinucleotide phosphate - reduced + 3ocpalm9eACP c 3-oxo-cis-palm-9-eoyl-[acyl-carrier protein] → 3hcpalm9eACP c (R)-3-hydroxy-cis-palm-9-eoyl-[acyl-carrier protein] + nadp c Nicotinamide adenine dinucleotide phosphate  (cytosol)
   Genes: WP_004087583 or WP_012382419 or WP_004083473 or WP_004089628 or WP_004089106 or WP_004085289

411. 3hcpalm9eACP c→h2o c+t3c9palmeACP c (3HAD161__cytop), EC 4.2.1.61
   3hcpalm9eACP c (R)-3-hydroxy-cis-palm-9-eoyl-[acyl-carrier protein] → h2o c H2O H2O + t3c9palmeACP c Trans-3-cis-9-palmitoleoyl-[acyl-carrier protein]  (cytosol)
   Genes: WP_004088753 or WP_004089335

412. h c+nadh c+t3c9palmeACP c→hdeACP c+nad c (EAR161x__cytop), EC 1.3.1.9
   h c H+ + nadh c Nicotinamide adenine dinucleotide - reduced + t3c9palmeACP c Trans-3-cis-9-palmitoleoyl-[acyl-carrier protein] → hdeACP c Cis-hexadec-9-enoyl-[acyl-carrier protein] (n-C16:1) + nad c Nicotinamide adenine dinucleotide  (cytosol)
   Genes: WP_004089628

413. hdeACP c+kdo2lipid4 c→ACP c+kdo2lipid4p c (EDTXS3__cytop)
   hdeACP c Cis-hexadec-9-enoyl-[acyl-carrier protein] (n-C16:1) + kdo2lipid4 c KDO(2)-lipid IV(A) → ACP c Acyl carrier protein + kdo2lipid4p c KDO(2)-lipid IV(A) with palmitoleoyl  (cytosol)
   Genes: WP_004090638 or WP_004087650

414. glc D c+nad c→h c+nadh c+g15lac c (G1Dx__cytop), EC 1.1.1.118, 1.1.1.121
   nad c Nicotinamide adenine dinucleotide + glc D c D-Glucose → h c H+ + nadh c Nicotinamide adenine dinucleotide - reduced + g15lac c D Glucono 1 5 lactone C6H10O6  (cytosol)
   Genes: WP_012382419 or WP_004083473 or WP_004089628 or WP_004089106 or WP_004085289

415. h c+nadph c+trdox c→nadp c+trdrd c (TRDR__cytop), EC 1.6.4.5, 1.8.1.9
   h c H+ + nadph c Nicotinamide adenine dinucleotide phosphate - reduced + trdox c Oxidized thioredoxin → nadp c Nicotinamide adenine dinucleotide phosphate + trdrd c Reduced thioredoxin  (cytosol)
   Genes: (WP_011098347 and WP_004089132) or WP_004089132

416. gdp c+trdrd c→dgdp c+h2o c+trdox c (RNDR2__cytop), EC 1.17.4.1
   gdp c GDP C10H12N5O11P2 + trdrd c Reduced thioredoxin → trdox c Oxidized thioredoxin + dgdp c DGDP C10H12N5O10P2 + h2o c H2O H2O  (cytosol)
   Genes: WP_004090192 and WP_004090184 and WP_011098347

417. atp c+dgmp c⇌adp c+dgdp c (DGK1__cytop), EC 2.7.4.8, 2.7.4.12, 2.7.4.13
   dgmp c DGMP C10H12N5O7P + atp c ATP C10H12N5O13P3 ⇌ adp c ADP C10H12N5O10P2 + dgdp c DGDP C10H12N5O10P2  (cytosol)
   Genes: WP_004089000

418. dgdp c+h c+pep c→dgtp c+pyr c (AGPOP__cytop), EC 2.7.1.40
   h c H+ + dgdp c DGDP C10H12N5O10P2 + pep c Phosphoenolpyruvate → dgtp c DGTP C10H12N5O13P3 + pyr c Pyruvate  (cytosol)
   Genes: WP_004088137

419. atp c+dgdp c⇌adp c+dgtp c (NDPK5__cytop), EC 2.7.4.6
   dgdp c DGDP C10H12N5O10P2 + atp c ATP C10H12N5O13P3 ⇌ adp c ADP C10H12N5O10P2 + dgtp c DGTP C10H12N5O13P3  (cytosol)
   Genes: WP_004083578 or WP_004087997

420. micit c⇌pyr c+succ c (MCITL2__cytop), EC 4.1.3.30
   micit c Methylisocitrate ⇌ succ c Succinate + pyr c Pyruvate  (cytosol)
   Genes: WP_004087205

421. atp c+h2o c+pyr c→amp c+2.0h c+pep c+pi c (PPS__cytop), EC 2.7.9.2
   pyr c Pyruvate + atp c ATP C10H12N5O13P3 + h2o c H2O H2O → amp c AMP C10H12N5O7P + pi c Phosphate + 2 h c H+ + pep c Phosphoenolpyruvate  (cytosol)
   Genes: WP_011097678

422. e4p c+h2o c+nad c⇌4per c+2.0h c+nadh c (E4PD__cytop), EC 1.2.1.72
   nad c Nicotinamide adenine dinucleotide + h2o c H2O H2O + e4p c D-Erythrose 4-phosphate ⇌ 2 h c H+ + nadh c Nicotinamide adenine dinucleotide - reduced + 4per c 4-Phospho-D-erythronate  (cytosol)
   Genes: WP_004089784

423. gdp c+h c+man1p c→gdpmann c+pi c (MAN1PT2__cytop), EC 2.7.7.22
   gdp c GDP C10H12N5O11P2 + h c H+ + man1p c D-Mannose 1-phosphate → pi c Phosphate + gdpmann c GDP-D-mannose  (cytosol)
   Genes: WP_011097545

424. gdpmann c→gdpddman c+h2o c (GMAND__cytop), EC 4.2.1.47
   gdpmann c GDP-D-mannose → gdpddman c GDP-4-dehydro-6-deoxy-D-mannose + h2o c H2O H2O  (cytosol)
   Genes: WP_004083513 or WP_004088689 or WP_004088690

425. gdpmann c⇌gdpgal c (GDPMEP_c__cytop)
   gdpmann c GDP-D-mannose ⇌ gdpgal c GDP-L-galactose  (cytosol)
   Genes: WP_004088689 or WP_004088268

426. gdpmann c+dolp c→gdp c+dolmanp c (DOLPMT__cytop)
   gdpmann c GDP-D-mannose + dolp c Dolichol phosphate C15H27O4P → gdp c GDP C10H12N5O11P2 + dolmanp c Dolichyl phosphate D mannose C21H38O9P  (cytosol)
   Genes: WP_004088269

427. 2.0flxr c+2.0h c+utp c→dutp c+2.0flxso c+h2o c (RNTR4c2__cytop)
   utp c UTP C9H11N2O15P3 + 2 h c H+ + 2 flxr c Flavodoxin reduced → 2 flxso c Flavodoxin semi oxidized + dutp c DUTP C9H11N2O14P3 + h2o c H2O H2O  (cytosol)

428. h c+h2s c+ser L c→cys L c+h2o c (SHL_c__cytop)
   h c H+ + h2s c Hydrogen sulfide + ser L c L-Serine → cys L c L-Cysteine + h2o c H2O H2O  (cytosol)
   Genes: WP_004088693

429. 2.0cys L c+pheme c→3.0h c+hemeC c (HEMECS__cytop)
   pheme c Protoheme C34H30FeN4O4 + 2 cys L c L-Cysteine → 3 h c H+ + hemeC_c_Heme C C40H42FeN6O8S2  (cytosol)

430. but2eACP c+h c+nadh c→butACP c+nad c (EAR40x__cytop)
   h c H+ + nadh c Nicotinamide adenine dinucleotide - reduced + but2eACP c But-2-enoyl-[acyl-carrier protein] → nad c Nicotinamide adenine dinucleotide + butACP c Butyryl-ACP (n-C4:0ACP)  (cytosol)
   Genes: WP_004089628

431. h2o c+2.0nad c+udpg c→3.0h c+2.0nadh c+udpglcur c (UDPGD__cytop), EC 1.1.1.22
   2 nad c Nicotinamide adenine dinucleotide + udpg c UDPglucose + h2o c H2O H2O → 3 h c H+ + 2 nadh c Nicotinamide adenine dinucleotide - reduced + udpglcur c UDP-D-glucuronate  (cytosol)
   Genes: WP_004090155 or WP_004087335

432. 2.0h c+mlthf c+nadh c→5mthf c+nad c (MTHFR2__cytop), EC 1.5.1.20
   2 h c H+ + nadh c Nicotinamide adenine dinucleotide - reduced + mlthf c 5,10-Methylenetetrahydrofolate → nad c Nicotinamide adenine dinucleotide + 5mthf c 5-Methyltetrahydrofolate  (cytosol)
   Genes: WP_004090038

433. 5mthf c+hcys L c→h c+met L c+thf c (METS__cytop), EC 2.1.1.13
   hcys L c L-Homocysteine + 5mthf c 5-Methyltetrahydrofolate → h c H+ + met L c L-Methionine + thf c 5,6,7,8-Tetrahydrofolate  (cytosol)
   Genes: WP_004088273

434. 2.0h c+2.0o2s c⇌h2o2 c+o2 c (SPODM__cytop), EC 1.15.1.1
   2 h c H+ + 2 o2s c Superoxide anion → h2o2 c Hydrogen peroxide + o2 c O2 O2  (cytosol)
   Genes: WP_004087549 or WP_004572877 Closed in the default model.

435. h2o2 c+met L c→h2o c+metox R c (METSR_R2__cytop)
   h2o2 c Hydrogen peroxide + met L c L-Methionine → metox R c L methionine R oxide C5H11NO3S + h2o c H2O H2O  (cytosol)
   Genes: WP_004088178

436. trdrd c+metox R c→h2o c+met L c+trdox c (METSR_R1__cytop)
   metox R c L methionine R oxide C5H11NO3S + trdrd c Reduced thioredoxin → met L c L-Methionine + trdox c Oxidized thioredoxin + h2o c H2O H2O  (cytosol)
   Genes: WP_004088178

437. atp c+h2o c+met L c→amet c+pi c+ppi c (METAT__cytop), EC 2.5.1.6
   met L c L-Methionine + atp c ATP C10H12N5O13P3 + h2o c H2O H2O → pi c Phosphate + ppi c Diphosphate + amet c S-Adenosyl-L-methionine  (cytosol)
   Genes: WP_004089874

438. 2.0amet c+uppg3 c→2.0ahcys c+dscl c+h c (UPP3MT__cytop), EC 2.1.1.107
   uppg3 c Uroporphyrinogen III + 2 amet c S-Adenosyl-L-methionine → 2 ahcys c S-Adenosyl-L-homocysteine + h c H+ + dscl c Dihydrosirohydrochlorin  (cytosol)
   Genes: WP_004088148

439. cobalt2 c+dscl c→2.0h c+copre2 c (DSCLCOCH__cytop), EC 4.99.1.3
   cobalt2 c Co2+ + dscl c Dihydrosirohydrochlorin → 2 h c H+ + copre2 c Cobalt-precorrin-2  (cytosol)
   Genes: WP_004088148

440. h c+nadph c+tmrs2eACP c→myrsACP c+nadp c (EAR140y__cytop), EC 2.3.1.86
   h c H+ + nadph c Nicotinamide adenine dinucleotide phosphate - reduced + tmrs2eACP c Trans-Tetradec-2-enoyl-[acyl-carrier protein] → nadp c Nicotinamide adenine dinucleotide phosphate + myrsACP c Myristoyl-ACP (n-C14:0ACP)  (cytosol)
   Genes: WP_004089628

441. glyc3p c+myrsACP c→1tdecg3p c+ACP c (G3PAT140__cytop), EC 2.3.1.15
   glyc3p c Glycerol 3-phosphate + myrsACP c Myristoyl-ACP (n-C14:0ACP) → ACP c Acyl carrier protein + 1tdecg3p c 1-tetradecanoyl-sn-glycerol 3-phosphate  (cytosol)
   Genes: WP_004089351 and WP_004083472

442. h c+malACP c+myrsACP c→3opalmACP c+ACP c+co2 c (3OAS160__cytop), EC 2.3.1.86
   h c H+ + malACP c Malonyl-[acyl-carrier protein] + myrsACP c Myristoyl-ACP (n-C14:0ACP) → co2 c CO2 CO2 + 3opalmACP c 3-Oxohexadecanoyl-[acyl-carrier protein] + ACP c Acyl carrier protein  (cytosol)
   Genes: WP_011098136

443. kdo2lipid4L c+myrsACP c→ACP c+lipa c (EDTXS2__cytop), EC 2.3.1.243
   kdo2lipid4L c KDO(2)-lipid IV(A) with laurate + myrsACP c Myristoyl-ACP (n-C14:0ACP) → lipa c KDO(2)-lipid (A) + ACP c Acyl carrier protein  (cytosol)
   Genes: WP_004087650

444. h c+nadph c+uaccg c→nadp c+uamr c (UAPGR__cytop), EC 1.3.1.98
   h c H+ + nadph c Nicotinamide adenine dinucleotide phosphate - reduced + uaccg c UDP-N-acetyl-3-O-(1-carboxyvinyl)-D-glucosamine → uamr c UDP-N-acetylmuramate + nadp c Nicotinamide adenine dinucleotide phosphate  (cytosol)
   Genes: WP_004084645

445. LalaDgluMdap c+atp c+uamr c→adp c+h c+pi c+ugmd c (UM3PL__cytop)
   uamr c UDP-N-acetylmuramate + LalaDgluMdap c L-alanine-D-glutamate-meso-2,6-diaminoheptanedioate + atp c ATP C10H12N5O13P3 → pi c Phosphate + adp c ADP C10H12N5O10P2 + h c H+ + ugmd c UDP-N-acetylmuramoyl-L-alanyl-D-gamma-glutamyl-meso-2,6-diaminopimelate  (cytosol)
   Genes: WP_004090503 or WP_004087995

446. 5fthf c+h c→h2o c+methf c (FOMETRi__cytop), EC 2.1.2.10
   h c H+ + 5fthf c 5-Formyltetrahydrofolate → h2o c H2O H2O + methf c 5,10-Methenyltetrahydrofolate  (cytosol)
   Genes: WP_004091180

447. h2o c+methf c→5fthf c+h c (THFAT__cytop), EC 2.1.2.10
   h2o c H2O H2O + methf c 5,10-Methenyltetrahydrofolate → h c H+ + 5fthf c 5-Formyltetrahydrofolate  (cytosol)
   Genes: WP_012382734

448. 5fthf c+atp c→adp c+methf c+pi c (FTHFCL__cytop), EC 6.3.3.2
   5fthf c 5-Formyltetrahydrofolate + atp c ATP C10H12N5O13P3 → pi c Phosphate + adp c ADP C10H12N5O10P2 + methf c 5,10-Methenyltetrahydrofolate  (cytosol)
   Genes: WP_004091180

449. accoa c+20.0h c+7.0malcoa c+14.0nadph c→7.0co2 c+8.0coa c+6.0h2o c+hdca c+14.0nadp c (KAS8__cytop), EC 2.3.1.85, 2.3.1.41
   accoa c Acetyl-CoA + 20 h c H+ + 14 nadph c Nicotinamide adenine dinucleotide phosphate - reduced + 7 malcoa c Malonyl CoA C24H33N7O19P3S → 7 co2 c CO2 CO2 + 14 nadp c Nicotinamide adenine dinucleotide phosphate + hdca c Hexadecanoate (n-C16:0) + 6 h2o c H2O H2O + 8 coa c Coenzyme A  (cytosol)
   Genes: WP_014607396 and WP_004572837 and WP_012382419 and WP_004083473 and WP_004089628 and WP_004089106 and WP_004085289 and WP_011097914 and WP_011098136 and WP_004089335

450. dhmpt c+h c+nadph c→nadp c+thmnp c (DHMPTR__cytop)
   h c H+ + nadph c Nicotinamide adenine dinucleotide phosphate - reduced + dhmpt c Dihydromonapterin → thmnp c Tetrahydromonapterin + nadp c Nicotinamide adenine dinucleotide phosphate  (cytosol)
   Genes: WP_004089106

451. h c+nadph c+t3c11vaceACP c→nadp c+octeACP c (EAR181y__cytop), EC 1.3.1.10
   h c H+ + nadph c Nicotinamide adenine dinucleotide phosphate - reduced + t3c11vaceACP c Trans-3-cis-11-vacceoyl-[acyl-carrier protein] → nadp c Nicotinamide adenine dinucleotide phosphate + octeACP c Cis-octadec-11-enoyl-[acyl-carrier protein] (n-C18:1)  (cytosol)
   Genes: WP_004089628

452. glyc3p c+octeACP c→1odec11eg3p c+ACP c (G3PAT181__cytop), EC 2.3.1.15
   glyc3p c Glycerol 3-phosphate + octeACP c Cis-octadec-11-enoyl-[acyl-carrier protein] (n-C18:1) → ACP c Acyl carrier protein + 1odec11eg3p c 1-octadec-11-enoyl-sn-glycerol 3-phosphate  (cytosol)
   Genes: WP_004089351 and WP_004083472

453. h c+ps160 c→co2 c+pe160 c (PSD160__cytop), EC 4.1.1.65
   ps160 c Phosphatidylserine (dihexadecanoyl, n-C16:0) + h c H+ → pe160 c Phosphatidylethanolamine (dihexadecanoyl, n-C16:0) + co2 c CO2 CO2  (cytosol)
   Genes: WP_011097716

454. h c+2.0h2o c+Ncbmpts c→hco3 c+nh4 c+ptrc c (NCPA_c__cytop)
   h c H+ + Ncbmpts c N-Carbamoylputrescine + 2 h2o c H2O H2O → ptrc c Putrescine + nh4 c Ammonium + hco3 c Bicarbonate  (cytosol)
   Genes: WP_004088445

455. 2.0atp c+gln L c+h2o c+hco3 c→2.0adp c+cbp c+glu L c+2.0h c+pi c (CBPS__cytop), EC 6.3.5.5
   2 atp c ATP C10H12N5O13P3 + h2o c H2O H2O + hco3 c Bicarbonate + gln L c L-Glutamine → pi c Phosphate + 2 adp c ADP C10H12N5O10P2 + 2 h c H+ + glu L c L-Glutamate + cbp c Carbamoyl phosphate  (cytosol)
   Genes: WP_004085673 and WP_004089995

456. acorn c+akg c⇌acg5sa c+glu L c (ACOTA__cytop), EC 2.6.1.11
   akg c 2-Oxoglutarate + acorn c N2-Acetyl-L-ornithine ⇌ glu L c L-Glutamate + acg5sa c N-Acetyl-L-glutamate 5-semialdehyde  (cytosol)
   Genes: WP_004089174

457. acg5sa c+h2o c→ac c+glu5sa c (NACODA__cytop)
   acg5sa c N-Acetyl-L-glutamate 5-semialdehyde + h2o c H2O H2O → ac c Acetate + glu5sa c L-Glutamate 5-semialdehyde  (cytosol)
   Genes: WP_004085242

458. acser c+seln c⇌ac c+scys L c (AHSERL3__cytop)
   acser c O-Acetyl-L-serine + seln c Selenide ⇌ ac c Acetate + scys L c S-Sulfo-L-cysteine  (cytosol)
   Genes: WP_004088146

459. h2s c+achms c⇌ac c+hcys L c (AHSERL2_1__cytop)
   achms c O Acetyl L homoserine C6H11NO4 + h2s c Hydrogen sulfide ⇌ ac c Acetate + hcys L c L-Homocysteine  (cytosol)
   Genes: WP_004088196

460. h2s c+suchms c⇌hcys L c+succ c (SHSL2__cytop), EC 2.5.1.48
   suchms c O-Succinyl-L-homoserine + h2s c Hydrogen sulfide ⇌ hcys L c L-Homocysteine + succ c Succinate  (cytosol)
   Genes: WP_004088196

461. hcys L c+ser L c→cyst L c+h2o c (CYSTS__cytop), EC 4.2.1.22
   hcys L c L-Homocysteine + ser L c L-Serine → cyst L c L-Cystathionine + h2o c H2O H2O  (cytosol)
   Genes: WP_004088693 or WP_011097499 or WP_004088146

462. cyst L c+h2o c→2obut c+cys L c+nh4 c (CYSTGL__cytop), EC 4.4.1.1
   cyst L c L-Cystathionine + h2o c H2O H2O → 2obut c 2-Oxobutanoate + cys L c L-Cysteine + nh4 c Ammonium  (cytosol)
   Genes: WP_004088196

463. h2o c+suchms c⇌2obut c+h c+nh4 c+succ c (SHSL4r__cytop), EC 2.5.1.48, 4.2.99.9
   suchms c O-Succinyl-L-homoserine + h2o c H2O H2O ⇌ h c H+ + 2obut c 2-Oxobutanoate + succ c Succinate + nh4 c Ammonium  (cytosol)
   Genes: WP_004088196

464. h c+nadh c+toctd2eACP c→nad c+ocdcaACP c (EAR180x__cytop), EC 1.3.1.9
   h c H+ + nadh c Nicotinamide adenine dinucleotide - reduced + toctd2eACP c Trans-octadec-2-enoyl-[acyl-carrier protein] → nad c Nicotinamide adenine dinucleotide + ocdcaACP c Octadecanoyl-ACP (n-C18:0ACP)  (cytosol)
   Genes: WP_004089628

465. h2o c+2.0nad c+dmshb c→co2 c+2.0h c+2.0nadh c+dmsp c (DMPSS_c__cytop)
   2 nad c Nicotinamide adenine dinucleotide + h2o c H2O H2O + dmshb c 4-dimethylsulfonio-2-hydroxybutanoate → 2 h c H+ + 2 nadh c Nicotinamide adenine dinucleotide - reduced + co2 c CO2 CO2 + dmsp c 3-(dimethylsulfonio)propanoate  (cytosol)

466. 3.0fadh2 c+2.0h c+3.0o2 c+pheme c→3.0fad c+fe2 c+3.0h2o c+co c+biliverd c (HOXG_c__cytop)
   pheme c Protoheme C34H30FeN4O4 + 2 h c H+ + 3 fadh2 c Flavin adenine dinucleotide reduced + 3 o2 c O2 O2 → co c Carbon monoxide + 3 fad c Flavin adenine dinucleotide oxidized + fe2 c Fe2+ mitochondria + biliverd c Biliverdin cytosol + 3 h2o c H2O H2O  (cytosol)

467. fadh2 c+2.0fe2 c+2.0iscssh c+iscu 2fe2s c→fad c+6.0h c+2.0iscs c+iscu 2fe2s2 c (I2FE2SS2__cytop)
   2 iscssh c IscS with bound sulfur + fadh2 c Flavin adenine dinucleotide reduced + 2 fe2 c Fe2+ mitochondria + iscu 2fe2s c IscU with bound [2Fe-2S] cluster → 2 iscs c IscS sulfur acceptor protein + 6 h c H+ + fad c Flavin adenine dinucleotide oxidized + iscu 2fe2s2 c IscU with two bound [2Fe-2S] clusters  (cytosol)

468. 4.0h c+iscu 2fe2s c→2fe2s c+iscu c (I2FE2ST__cytop)
   4 h c H+ + iscu 2fe2s c IscU with bound [2Fe-2S] cluster → 2fe2s c [2Fe-2S] iron-sulfur cluster + iscu c IscU scaffold protein  (cytosol)

469. 2fe1s c+iscssh c+iscu c→4.0h c+iscs c+iscu 2fe2s c (I2FE2SR__cytop)
   iscssh c IscS with bound sulfur + 2fe1s c [2Fe-1S] desulfurated iron-sulfur cluster + iscu c IscU scaffold protein → iscs c IscS sulfur acceptor protein + 4 h c H+ + iscu 2fe2s c IscU with bound [2Fe-2S] cluster  (cytosol)

470. h c+nadh c+tddec2eACP c→ddcaACP c+nad c (EAR120x__cytop)
   h c H+ + nadh c Nicotinamide adenine dinucleotide - reduced + tddec2eACP c Trans-Dodec-2-enoyl-[acyl-carrier protein] → nad c Nicotinamide adenine dinucleotide + ddcaACP c Dodecanoyl-ACP (n-C12:0ACP)  (cytosol)
   Genes: WP_004089628

471. ddcaACP c+kdo2lipid4 c→ACP c+kdo2lipid4L c (EDTXS1__cytop), EC 2.3.1.241
   kdo2lipid4 c KDO(2)-lipid IV(A) + ddcaACP c Dodecanoyl-ACP (n-C12:0ACP) → ACP c Acyl carrier protein + kdo2lipid4L c KDO(2)-lipid IV(A) with laurate  (cytosol)
   Genes: WP_004090638 or WP_004087650

472. h2o c+2.0nad c+uacmam c→3.0h c+2.0nadh c+uacmamu c (UACMAMO__cytop), EC 1.1.1.336
   uacmam c UDP-N-acetyl-D-mannosamine + 2 nad c Nicotinamide adenine dinucleotide + h2o c H2O H2O → 3 h c H+ + 2 nadh c Nicotinamide adenine dinucleotide - reduced + uacmamu c UDP-N-acetyl-D-mannosaminouronate  (cytosol)
   Genes: WP_004090155 or WP_004087335

473. h c+nadph c+t3c5ddeceACP c→cddec5eACP c+nadp c (EAR121y__cytop), EC 1.3.1.10
   h c H+ + nadph c Nicotinamide adenine dinucleotide phosphate - reduced + t3c5ddeceACP c Trans-3-cis-5-dodecenoyl-[acyl-carrier protein] → nadp c Nicotinamide adenine dinucleotide phosphate + cddec5eACP c Cis-dodec-5-enoyl-[acyl-carrier protein] (n-C12:1)  (cytosol)
   Genes: WP_004089628

474. asp L c+h c→ala B c+co2 c (ASP1DC__cytop), EC 4.1.1.15, 4.1.1.11
   h c H+ + asp L c L-Aspartate → ala B c Beta-Alanine + co2 c CO2 CO2  (cytosol)
   Genes: WP_011097535

475. ala B c+atp c+pant R c→amp c+h c+pnto R c+ppi c (PANTS__cytop), EC 6.3.2.1
   ala B c Beta-Alanine + pant R c (R)-Pantoate + atp c ATP C10H12N5O13P3 → amp c AMP C10H12N5O7P + h c H+ + pnto R c (R)-Pantothenate + ppi c Diphosphate  (cytosol)
   Genes: WP_011097534

476. h c+tartr L c→co2 c+glyc R c (TARTDC__cytop), EC 4.1.1.73
   h c H+ + tartr L c L-tartrate → glyc R c (R)-Glycerate + co2 c CO2 CO2  (cytosol)
   Genes: WP_004087529 or WP_011098088

477. akg c+gln L c+h c+nadph c→2.0glu L c+nadp c (GLUSy__cytop), EC 1.4.1.13
   akg c 2-Oxoglutarate + h c H+ + nadph c Nicotinamide adenine dinucleotide phosphate - reduced + gln L c L-Glutamine → 2 glu L c L-Glutamate + nadp c Nicotinamide adenine dinucleotide phosphate  (cytosol)
   Genes: WP_004087485 and WP_011098354

478. akg c+trp L c⇌glu L c+indpyr c (TRPTA__cytop), EC 2.6.1.27
   akg c 2-Oxoglutarate + trp L c L-Tryptophan ⇌ indpyr c Indolepyruvate C11H8NO3 + glu L c L-Glutamate  (cytosol)
   Genes: WP_004085070

479. atp c+glu L c→adp c+glu5p c (GLU5K__cytop), EC 2.7.2.11
   glu L c L-Glutamate + atp c ATP C10H12N5O13P3 → adp c ADP C10H12N5O10P2 + glu5p c L-Glutamate 5-phosphate  (cytosol)
   Genes: WP_011097579

480. glu L c+2kmb c→akg c+met L c (UNK3__cytop), EC 2.6.1.57, 2.6.1.5
   glu L c L-Glutamate + 2kmb c 2-keto-4-methylthiobutyrate → akg c 2-Oxoglutarate + met L c L-Methionine  (cytosol)
   Genes: WP_004085070

481. akg c+orn L c→glu L c+glu5sa c (ORNTA_1__cytop), EC 2.6.1.13
   akg c 2-Oxoglutarate + orn__L_c_L Ornithine C5H13N2O2 → glu L c L-Glutamate + glu5sa c L-Glutamate 5-semialdehyde  (cytosol)
   Genes: WP_004089174

482. glu L c+imacp c→akg c+hisp c (HSTPT__cytop), EC 2.6.1.9
   glu L c L-Glutamate + imacp c 3-(Imidazol-4-yl)-2-oxopropyl phosphate → akg c 2-Oxoglutarate + hisp c L-Histidinol phosphate  (cytosol)
   Genes: WP_004083408

483. glu L c+2oxoadp c←akg c+L2aadp c (AATA__cytop), EC 2.6.1.39
   akg c 2-Oxoglutarate + L2aadp c L 2 Aminoadipate C6H10NO4 → glu L c L-Glutamate + 2oxoadp c 2 Oxoadipate C6H6O5  (cytosol)
   Genes: WP_004088476

484. h2o c+hisp c→histd c+pi c (HISTP__cytop), EC 3.1.3.15
   hisp c L-Histidinol phosphate + h2o c H2O H2O → pi c Phosphate + histd c L-Histidinol  (cytosol)
   Genes: WP_004088316

485. h2o c+histd c+2.0nad c→3.0h c+his L c+2.0nadh c (HISTD__cytop), EC 1.1.1.23
   histd c L-Histidinol + 2 nad c Nicotinamide adenine dinucleotide + h2o c H2O H2O → 3 h c H+ + 2 nadh c Nicotinamide adenine dinucleotide - reduced + his L c L-Histidine  (cytosol)
   Genes: WP_011098024

486. 16.0h c+6.0malcoa c+11.0nadph c+ivcoa c→6.0co2 c+7.0coa c+5.0h2o c+11.0nadp c+fa9 c (KAS9__cytop), EC 2.3.1.41
   16 h c H+ + 11 nadph c Nicotinamide adenine dinucleotide phosphate - reduced + ivcoa c Isovaleryl-CoA + 6 malcoa c Malonyl CoA C24H33N7O19P3S → 6 co2 c CO2 CO2 + 11 nadp c Nicotinamide adenine dinucleotide phosphate + 5 h2o c H2O H2O + fa9 c Fatty acid (Iso-C17:1) + 7 coa c Coenzyme A  (cytosol)
   Genes: WP_014607396 and WP_004572837 and WP_012382419 and WP_004083473 and WP_004089628 and WP_004089106 and WP_004085289 and WP_011097914 and WP_011098136 and WP_004089335

487. 14.0h c+5.0malcoa c+10.0nadph c+ibcoa c→5.0co2 c+6.0coa c+4.0h2o c+10.0nadp c+fa1 c (KAS1__cytop), EC 2.3.1.41
   14 h c H+ + 10 nadph c Nicotinamide adenine dinucleotide phosphate - reduced + ibcoa c Isobutyryl-CoA + 5 malcoa c Malonyl CoA C24H33N7O19P3S → 5 co2 c CO2 CO2 + 10 nadp c Nicotinamide adenine dinucleotide phosphate + fa1 c Fatty acid (Iso-C14:0) + 4 h2o c H2O H2O + 6 coa c Coenzyme A  (cytosol)
   Genes: WP_014607396 and WP_004572837 and WP_012382419 and WP_004083473 and WP_004089628 and WP_004089106 and WP_004085289 and WP_011097914 and WP_011098136 and WP_004089335

488. h c+ps180 c→co2 c+pe180 c (PSD180__cytop), EC 4.1.1.65
   h c H+ + ps180 c Phosphatidylserine (dioctadecanoyl, n-C18:0) → co2 c CO2 CO2 + pe180 c Phosphatidylethanolamine (dioctadecanoyl, n-C18:0)  (cytosol)
   Genes: WP_011097716

489. 4.0h c+sufbcd 2fe2s c→2fe2s c+sufbcd c (S2FE2ST__cytop)
   4 h c H+ + sufbcd 2fe2s c SufBCD with bound [2Fe-2S] cluster → 2fe2s c [2Fe-2S] iron-sulfur cluster + sufbcd c SufBCD scaffold complex  (cytosol)
   Genes: WP_010892935 and WP_004089219 and WP_004084639 and WP_004089065 and WP_004089062 and WP_004089063

490. h c+oxalcoa c→co2 c+forcoa c (OXCDC__cytop), EC 4.1.1.8
   h c H+ + oxalcoa c Oxalyl-CoA → co2 c CO2 CO2 + forcoa c Formyl-CoA(4-)  (cytosol)
   Genes: WP_004572809

491. h c+ps120 c→co2 c+pe120 c (PSD120__cytop), EC 4.1.1.65
   h c H+ + ps120 c Phosphatidylserine (didodecanoyl, n-C12:0) → co2 c CO2 CO2 + pe120 c Phosphatidylethanolamine (didodecanoyl, n-C12:0)  (cytosol)
   Genes: WP_011097716

492. h c+ps161 c→co2 c+pe161 c (PSD161__cytop), EC 4.1.1.65
   h c H+ + ps161 c Phosphatidylserine (dihexadec-9-enoyl, n-C16:1) → co2 c CO2 CO2 + pe161 c Phosphatidylethanolamine (dihexadec-9enoyl, n-C16:1)  (cytosol)
   Genes: WP_011097716

493. h c+nadph c+t3c9palmeACP c→hdeACP c+nadp c (EAR161y__cytop), EC 1.3.1.10
   h c H+ + nadph c Nicotinamide adenine dinucleotide phosphate - reduced + t3c9palmeACP c Trans-3-cis-9-palmitoleoyl-[acyl-carrier protein] → hdeACP c Cis-hexadec-9-enoyl-[acyl-carrier protein] (n-C16:1) + nadp c Nicotinamide adenine dinucleotide phosphate  (cytosol)
   Genes: WP_004089628

494. 2.0h c+r5p c+ura c→h2o c+psd5p c (PSUDS__cytop)
   r5p c Alpha-D-Ribose 5-phosphate + 2 h c H+ + ura c Uracil → psd5p c Pseudouridine 5 phosphate C9H11N2O9P + h2o c H2O H2O  (cytosol)
   Genes: WP_004087539 or WP_004089658

495. h c+nadh c+2kmb c⇌nad c+mthb c (MTOBR_c__cytop)
   h c H+ + nadh c Nicotinamide adenine dinucleotide - reduced + 2kmb c 2-keto-4-methylthiobutyrate ⇌ nad c Nicotinamide adenine dinucleotide + mthb c 2-hydroxy-4-methylthiobutyrate  (cytosol)

496. amet c+mthb c→ahcys c+dmshb c (MTHBMT_c__cytop)
   amet c S-Adenosyl-L-methionine + mthb c 2-hydroxy-4-methylthiobutyrate → ahcys c S-Adenosyl-L-homocysteine + dmshb c 4-dimethylsulfonio-2-hydroxybutanoate  (cytosol)

497. 3c2hmp c+nad c→3c4mop c+h c+nadh c (IPMD__cytop), EC 1.1.1.85
   3c2hmp c 3-Carboxy-2-hydroxy-4-methylpentanoate + nad c Nicotinamide adenine dinucleotide → h c H+ + nadh c Nicotinamide adenine dinucleotide - reduced + 3c4mop c 3-Carboxy-4-methyl-2-oxopentanoate  (cytosol)
   Genes: WP_004087529 or WP_011098088

498. h c+oaa c→co2 c+pyr c (OAADC__cytop), EC 1.1.1.38, 1.1.1.40, 4.1.1.3
   h c H+ + oaa c Oxaloacetate → co2 c CO2 CO2 + pyr c Pyruvate  (cytosol)
   Genes: WP_004089306

499. h c+2.0h2o c+oaa c+pyr c→3.0o2 c+pime c (X00002__cytop)
   h c H+ + oaa c Oxaloacetate + pyr c Pyruvate + 2 h2o c H2O H2O → pime c Pimelate + 3 o2 c O2 O2  (cytosol)

500. mana c+nad c⇌fruur c+h c+nadh c (MANAO__cytop), EC 1.1.1.57
   nad c Nicotinamide adenine dinucleotide + mana c D-Mannonate ⇌ h c H+ + nadh c Nicotinamide adenine dinucleotide - reduced + fruur c D-Fructuronate  (cytosol)

501. h c+orot5p c→co2 c+ump c (OMPDC__cytop), EC 4.1.1.23
   h c H+ + orot5p c Orotidine 5'-phosphate → co2 c CO2 CO2 + ump c UMP C9H11N2O9P  (cytosol)
   Genes: WP_011097479

502. atp c+ump c⇌adp c+udp c (UMPK__cytop), EC 2.7.4.22, 2.7.4.14, 2.7.4.4
   atp c ATP C10H12N5O13P3 + ump c UMP C9H11N2O9P ⇌ adp c ADP C10H12N5O10P2 + udp c UDP C9H11N2O12P2  (cytosol)
   Genes: WP_004088434 or WP_004089310

503. atp c+udp c⇌adp c+utp c (NDPK2__cytop), EC 2.7.4.6
   udp c UDP C9H11N2O12P2 + atp c ATP C10H12N5O13P3 ⇌ utp c UTP C9H11N2O15P3 + adp c ADP C10H12N5O10P2  (cytosol)
   Genes: WP_004083578 or WP_004087997

504. h2o c+utp c→h c+ppi c+ump c (NTPP8__cytop), EC 3.6.1.8, 3.6.1.9
   utp c UTP C9H11N2O15P3 + h2o c H2O H2O → h c H+ + ppi c Diphosphate + ump c UMP C9H11N2O9P  (cytosol)
   Genes: WP_011097520

505. h c+h2o c+5mcsn c→nh4 c+thym c (MCSNAH__cytop), EC 3.5.4.1
   h c H+ + 5mcsn c 5-Methylcytosine + h2o c H2O H2O → thym c Thymine C5H6N2O2 + nh4 c Ammonium  (cytosol)
   Genes: WP_011097581

506. h c+nadh c+thex2eACP c→hexACP c+nad c (EAR60x__cytop)
   h c H+ + nadh c Nicotinamide adenine dinucleotide - reduced + thex2eACP c Trans-Hex-2-enoyl-[acyl-carrier protein] → nad c Nicotinamide adenine dinucleotide + hexACP c Hexanoyl-ACP (n-C6:0ACP)  (cytosol)
   Genes: WP_004089628

507. 2omph c+2.0atp c+3.0h2o c+nad c→2ombzl c+2.0adp c+3.0h c+nadh c+2.0pi c (OMPHHX3__cytop)
   2omph c 2-Octaprenyl-6-methoxyphenol + nad c Nicotinamide adenine dinucleotide + 2 atp c ATP C10H12N5O13P3 + 3 h2o c H2O H2O → 2 pi c Phosphate + 2 adp c ADP C10H12N5O10P2 + 2ombzl c 2-Octaprenyl-6-methoxy-1,4-benzoquinol + 3 h c H+ + nadh c Nicotinamide adenine dinucleotide - reduced  (cytosol)

508. 3.0h c+3.0nadph c+3.0o2 c+mfecostrl c→co2 c+4.0h2o c+3.0nadp c+fecost c (FCSTOLS_c__cytop)
   3 h c H+ + 3 nadph c Nicotinamide adenine dinucleotide phosphate - reduced + 3 o2 c O2 O2 + mfecostrl c 4alpha-Methylfecosterol → co2 c CO2 CO2 + 3 nadp c Nicotinamide adenine dinucleotide phosphate + 4 h2o c H2O H2O + fecost c Fecosterol C28H46O  (cytosol)

509. h c+msa c+nadph c→3hpp c+nadp c (MSAR__cytop), EC 1.1.1.298
   h c H+ + nadph c Nicotinamide adenine dinucleotide phosphate - reduced + msa c Malonate semialdehyde → 3hpp c 3-Hydroxypropanoate + nadp c Nicotinamide adenine dinucleotide phosphate  (cytosol)
   Genes: WP_004087583 or WP_004089106 or WP_004085289

510. 23ddhb c+nad c⇌23dhb c+h c+nadh c (DHBD__cytop), EC 1.3.1.28
   nad c Nicotinamide adenine dinucleotide + 23ddhb c 2,3-Dihydro-2,3-dihydroxybenzoate ⇌ h c H+ + nadh c Nicotinamide adenine dinucleotide - reduced + 23dhb c 2,3-Dihydroxybenzoate  (cytosol)
   Genes: WP_012382419 or WP_004083473 or WP_004089628 or WP_004089106 or WP_004085289

511. h c+5houdic c→alltn c+co2 c (5HPUDICDC_c__cytop)
   h c H+ + 5houdic c 5-Hydroxy-2-oxo-4-ureido-2,5-dihydro-1H-imidazole-5-carboxylate → co2 c CO2 CO2 + alltn c Allantoin  (cytosol)

512. alltn c+h2o c→alltt c+h c (ALLTN__cytop), EC 3.5.2.5
   alltn c Allantoin + h2o c H2O H2O → h c H+ + alltt c Allantoate  (cytosol)
   Genes: WP_004087904

513. alltt c+h2o c⇌urdglyc c+urea c (ALLTAHr__cytop), EC 3.5.3.4
   alltt c Allantoate + h2o c H2O H2O ⇌ urdglyc c (-)-Ureidoglycolate + urea c Urea CH4N2O  (cytosol)

514. accoa c+h c+malACP c→actACP c+co2 c+coa c (KAS15__cytop), EC 2.3.1.180
   accoa c Acetyl-CoA + h c H+ + malACP c Malonyl-[acyl-carrier protein] → actACP c Acetoacetyl-ACP + co2 c CO2 CO2 + coa c Coenzyme A  (cytosol)
   Genes: WP_004572837 or WP_011097914

515. accoa c+17.0h c+6.0malcoa c+12.0nadph c→6.0co2 c+7.0coa c+5.0h2o c+12.0nadp c+ttdca c (KAS2__cytop), EC 2.3.1.41
   accoa c Acetyl-CoA + 17 h c H+ + 12 nadph c Nicotinamide adenine dinucleotide phosphate - reduced + 6 malcoa c Malonyl CoA C24H33N7O19P3S → 6 co2 c CO2 CO2 + 12 nadp c Nicotinamide adenine dinucleotide phosphate + ttdca c Tetradecanoate (n-C14:0) + 5 h2o c H2O H2O + 7 coa c Coenzyme A  (cytosol)
   Genes: WP_014607396 and WP_004572837 and WP_012382419 and WP_004083473 and WP_004089628 and WP_004089106 and WP_004085289 and WP_011097914 and WP_011098136 and WP_004089335

516. h c+mthgxl c+nadph c→lald L c+nadp c (LALDO3__cytop), EC 1.1.1.283, 1.2.1.49
   mthgxl c Methylglyoxal + h c H+ + nadph c Nicotinamide adenine dinucleotide phosphate - reduced → nadp c Nicotinamide adenine dinucleotide phosphate + lald L c L-Lactaldehyde  (cytosol)

517. adp c+h c+pep c→atp c+pyr c (PYK__cytop), EC 2.7.1.40
   adp c ADP C10H12N5O10P2 + h c H+ + pep c Phosphoenolpyruvate → pyr c Pyruvate + atp c ATP C10H12N5O13P3  (cytosol)
   Genes: WP_004088137

518. h c+nadph c+tdec2eACP c→dcaACP c+nadp c (EAR100y__cytop), EC 2.3.1.86
   tdec2eACP c Trans-Dec-2-enoyl-[acyl-carrier protein] + h c H+ + nadph c Nicotinamide adenine dinucleotide phosphate - reduced → nadp c Nicotinamide adenine dinucleotide phosphate + dcaACP c Decanoyl-ACP (n-C10:0ACP)  (cytosol)
   Genes: WP_004089628

519. h c+lald D c+nadh c⇌12ppd R c+nad c (LCARR__cytop), EC 1.1.1.77
   h c H+ + nadh c Nicotinamide adenine dinucleotide - reduced + lald D c D-Lactaldehyde ⇌ nad c Nicotinamide adenine dinucleotide + 12ppd R c (R)-Propane-1,2-diol  (cytosol)

520. mal D c+nad c→co2 c+nadh c+pyr c (MALDDH__cytop), EC 1.1.1.83
   nad c Nicotinamide adenine dinucleotide + mal D c D-Malate → nadh c Nicotinamide adenine dinucleotide - reduced + co2 c CO2 CO2 + pyr c Pyruvate  (cytosol)
   Genes: WP_004087529 or WP_011098088

521. nadh c+2.0no c+2.0o2 c→h c+nad c+2.0no3 c (NODOx__cytop), EC 1.14.12.17
   nadh c Nicotinamide adenine dinucleotide - reduced + 2 no c Nitric oxide + 2 o2 c O2 O2 → h c H+ + nad c Nicotinamide adenine dinucleotide + 2 no3 c Nitrate  (cytosol)
   Genes: WP_004087135

522. 17.0h c+6.0malcoa c+12.0nadph c+2mbcoa c→6.0co2 c+7.0coa c+5.0h2o c+12.0nadp c+fa12 c (KAS12__cytop), EC 2.3.1.41
   2mbcoa c 2-Methylbutanoyl-CoA + 17 h c H+ + 12 nadph c Nicotinamide adenine dinucleotide phosphate - reduced + 6 malcoa c Malonyl CoA C24H33N7O19P3S → 6 co2 c CO2 CO2 + 12 nadp c Nicotinamide adenine dinucleotide phosphate + fa12 c Fatty acid (Anteiso-C17:0) + 5 h2o c H2O H2O + 7 coa c Coenzyme A  (cytosol)
   Genes: WP_014607396 and WP_004572837 and WP_012382419 and WP_004083473 and WP_004089628 and WP_004089106 and WP_004085289 and WP_011097914 and WP_011098136 and WP_004089335

523. h c+h2o c+25dhpp c→5apru c+nh4 c (DHPPDA__cytop)
   h c H+ + 25dhpp c 2 5 Diamino 6 hydroxy 4 5 phosphoribosylamino pyrimidine C9H14N5O8P + h2o c H2O H2O → 5apru c 5-Amino-6-(5'-phosphoribosylamino)uracil + nh4 c Ammonium  (cytosol)
   Genes: WP_004089675

524. h c+nadh c+tmrs2eACP c→myrsACP c+nad c (EAR140x__cytop)
   h c H+ + nadh c Nicotinamide adenine dinucleotide - reduced + tmrs2eACP c Trans-Tetradec-2-enoyl-[acyl-carrier protein] → nad c Nicotinamide adenine dinucleotide + myrsACP c Myristoyl-ACP (n-C14:0ACP)  (cytosol)
   Genes: WP_004089628

525. air c+h2o c+nad c→4ampm c+2.0for c+3.0h c+nadh c (AMPMS2__cytop)
   nad c Nicotinamide adenine dinucleotide + air c 5-amino-1-(5-phospho-D-ribosyl)imidazole + h2o c H2O H2O → 2 for c Formate + 3 h c H+ + nadh c Nicotinamide adenine dinucleotide - reduced + 4ampm c 4-Amino-2-methyl-5-phosphomethylpyrimidine  (cytosol)
   Genes: WP_172632654

526. h c+pphn c→co2 c+h2o c+phpyr c (PPNDH__cytop), EC 4.2.1.91, 4.2.1.51
   h c H+ + pphn c Prephenate → phpyr c Phenylpyruvate + co2 c CO2 CO2 + h2o c H2O H2O  (cytosol)
   Genes: WP_004091077

527. h c+nadph c+toct2eACP c→nadp c+ocACP c (EAR80y__cytop), EC 2.3.1.86
   h c H+ + nadph c Nicotinamide adenine dinucleotide phosphate - reduced + toct2eACP c Trans-Oct-2-enoyl-[acyl-carrier protein] → ocACP c Octanoyl-ACP (n-C8:0ACP) + nadp c Nicotinamide adenine dinucleotide phosphate  (cytosol)
   Genes: WP_004089628

528. nad c+pphn c→34hpp c+co2 c+nadh c (PPND__cytop), EC 1.3.1.12
   pphn c Prephenate + nad c Nicotinamide adenine dinucleotide → nadh c Nicotinamide adenine dinucleotide - reduced + co2 c CO2 CO2 + 34hpp c 3-(4-Hydroxyphenyl)pyruvate  (cytosol)

529. dxyl5p c+nad c+phthr c→co2 c+h c+2.0h2o c+nadh c+pdx5p c+pi c (PDX5PS__cytop)
   phthr c O-Phospho-4-hydroxy-L-threonine + nad c Nicotinamide adenine dinucleotide + dxyl5p c 1-deoxy-D-xylulose 5-phosphate → pi c Phosphate + h c H+ + nadh c Nicotinamide adenine dinucleotide - reduced + co2 c CO2 CO2 + pdx5p c Pyridoxine 5'-phosphate + 2 h2o c H2O H2O  (cytosol)
   Genes: WP_004087143 and WP_004084423

530. h2o c+pdx5p c→pi c+pydxn c (PDXPP__cytop), EC 3.1.3.74
   pdx5p c Pyridoxine 5'-phosphate + h2o c H2O H2O → pi c Phosphate + pydxn c Pyridoxine  (cytosol)

531. o2 c+pdx5p c⇌h2o2 c+pydx5p c (PDX5POi__cytop), EC 1.4.3.5
   pdx5p c Pyridoxine 5'-phosphate + o2 c O2 O2 ⇌ h2o2 c Hydrogen peroxide + pydx5p c Pyridoxal 5'-phosphate  (cytosol)
   Genes: WP_004090626

532. mal L c+o2 c⇌h2o2 c+oaa c (MOX__cytop), EC 1.1.5.4
   mal L c L-Malate + o2 c O2 O2 ⇌ h2o2 c Hydrogen peroxide + oaa c Oxaloacetate  (cytosol)

533. h2o2 c+trdrd c→2.0h2o c+trdox c (THIORDXi__cytop), EC 1.11.1.16, 1.11.1.15
   h2o2 c Hydrogen peroxide + trdrd c Reduced thioredoxin → trdox c Oxidized thioredoxin + 2 h2o c H2O H2O  (cytosol)
   Genes: (WP_004089690 and WP_011098347) or WP_004572911 or WP_172632657

534. ala L c+pydx5p c→pyam5p c+pyr c (ALATA_L2__cytop)
   pydx5p c Pyridoxal 5'-phosphate + ala L c L-Alanine → pyam5p c Pyridoxamine 5'-phosphate + pyr c Pyruvate  (cytosol)
   Genes: WP_012382734

535. h2o c+pyam5p c→pi c+pydam c (HYPOE__cytop), EC 3.1.3.74
   pyam5p c Pyridoxamine 5'-phosphate + h2o c H2O H2O → pi c Phosphate + pydam c Pyridoxamine  (cytosol)

536. h2o c+ump c→pi c+uri c (NTD2__cytop), EC 3.1.3.5
   h2o c H2O H2O + ump c UMP C9H11N2O9P → pi c Phosphate + uri c Uridine  (cytosol)
   Genes: WP_004084374

537. atp c+gln L c+h2o c+utp c→adp c+ctp c+glu L c+2.0h c+pi c (CTPS2__cytop), EC 6.3.4.2
   utp c UTP C9H11N2O15P3 + atp c ATP C10H12N5O13P3 + h2o c H2O H2O + gln L c L-Glutamine → pi c Phosphate + adp c ADP C10H12N5O10P2 + 2 h c H+ + glu L c L-Glutamate + ctp c CTP C9H12N3O14P3  (cytosol)
   Genes: WP_004090560

538. 4ppan c+ctp c+cys L c→4ppcys c+cmp c+h c+ppi c (PPNCL2__cytop), EC 6.3.2.5
   4ppan c D-4'-Phosphopantothenate + ctp c CTP C9H12N3O14P3 + cys L c L-Cysteine → h c H+ + cmp c CMP C9H12N3O8P + ppi c Diphosphate + 4ppcys c N-((R)-4-Phosphopantothenoyl)-L-cysteine  (cytosol)
   Genes: WP_011097509

539. 4ppan c+ctp c+cys L c→4ppcys c+cdp c+h c+pi c (PPNCL__cytop), EC 6.3.2.5
   4ppan c D-4'-Phosphopantothenate + ctp c CTP C9H12N3O14P3 + cys L c L-Cysteine → pi c Phosphate + h c H+ + cdp c CDP C9H12N3O11P2 + 4ppcys c N-((R)-4-Phosphopantothenoyl)-L-cysteine  (cytosol)
   Genes: WP_011097509

540. cdp c+trdrd c→dcdp c+h2o c+trdox c (RNDR3__cytop), EC 1.17.4.1
   cdp c CDP C9H12N3O11P2 + trdrd c Reduced thioredoxin → dcdp c DCDP C9H12N3O10P2 + trdox c Oxidized thioredoxin + h2o c H2O H2O  (cytosol)
   Genes: WP_004090192 and WP_004090184 and WP_011098347

541. trdrd c+udp c→dudp c+h2o c+trdox c (RNDR4__cytop), EC 1.17.4.1
   udp c UDP C9H11N2O12P2 + trdrd c Reduced thioredoxin → dudp c DUDP C9H11N2O11P2 + trdox c Oxidized thioredoxin + h2o c H2O H2O  (cytosol)
   Genes: WP_004090192 and WP_004090184 and WP_011098347

542. atp c+dump c⇌adp c+dudp c (URIDK2r_copy2__cytop), EC 2.7.4.4, 2.7.4.9, 2.7.4.13
   dump c DUMP C9H11N2O8P + atp c ATP C10H12N5O13P3 ⇌ adp c ADP C10H12N5O10P2 + dudp c DUDP C9H11N2O11P2  (cytosol)
   Genes: WP_004088726

543. 3.0h2o c+his L c→glu L c+nh4 c+frmd c (HISD_c__cytop)
   his L c L-Histidine + 3 h2o c H2O H2O → frmd c Formamide + glu L c L-Glutamate + nh4 c Ammonium  (cytosol)

544. h2o c+frmd c→for c+nh4 c (FORAMD__cytop), EC 3.5.1.49
   frmd c Formamide + h2o c H2O H2O → for c Formate + nh4 c Ammonium  (cytosol)

545. atp c+his L c+trnahis c→amp c+histrna c+ppi c (HISTRS__cytop), EC 6.1.1.21
   his L c L-Histidine + trnahis c TRNA(His) + atp c ATP C10H12N5O13P3 → amp c AMP C10H12N5O7P + ppi c Diphosphate + histrna c L-Histidyl-tRNA(His)  (cytosol)
   Genes: WP_011098026